Pyrimidine metabolism - Cellvibrio sp. KY-YJ-3
KEGG pathway cek00240
Organism: Cellvibrio sp. KY-YJ-3 (Prokaryotes > Bacteria > other Gammaproteobacteria > Cellvibrio)
The steps and any description are KEGG's general ones. This genome's genes are matched to them by orthology.
Class: Metabolism > Nucleotide metabolism

Pyrimidine ribonucleotide biosynthesis, UMP => UDP/UTP,CDP/CTP (module M00052, complete in this genome)
1. UMP <=> UDP. ATP + UMP <=> ADP + UDP (R00158, EC 2.7.4.22). Catalysed by uridylate kinase: D0B88_09795.
2. UDP <=> UTP. ATP + UDP <=> ADP + UTP (R00156, EC 2.7.4.6). Catalysed by nucleoside-diphosphate kinase: D0B88_15405.
3. UTP => CTP. ATP + UTP + Ammonia <=> ADP + Orthophosphate + CTP (R00571, EC 6.3.4.2). Catalysed by CTP synthase: D0B88_11940. Alternatively: ATP + UTP + L-Glutamine + H2O <=> ADP + Orthophosphate + CTP + L-Glutamate (R00573, EC 6.3.4.2). Catalysed by CTP synthase: D0B88_11940.
4. CTP <=> CDP. ATP + CDP <=> ADP + CTP (R00570, EC 2.7.4.6). Catalysed by nucleoside-diphosphate kinase: D0B88_15405.

Deoxyribonucleotide biosynthesis, ADP/GDP/CDP/UDP => dATP/dGTP/dCTP/dUTP (module M00053, complete in this genome)
1. ADP => dADP. dADP + Thioredoxin disulfide + H2O <=> Thioredoxin + ADP (R02017, EC 1.17.4.1). Catalysed by ribonucleoside-diphosphate reductase alpha chain: D0B88_14545; ribonucleoside-diphosphate reductase beta chain: D0B88_14550.
2. dADP => dATP. ATP + dADP <=> ADP + dATP (R01137, EC 2.7.4.6). Catalysed by nucleoside-diphosphate kinase: D0B88_15405.
3. New starting compound: GDP => dGDP. dGDP + Thioredoxin disulfide + H2O <=> GDP + Thioredoxin (R02019, EC 1.17.4.1). Catalysed by ribonucleoside-diphosphate reductase alpha chain: D0B88_14545; ribonucleoside-diphosphate reductase beta chain: D0B88_14550.
4. dGDP => dGTP. ATP + dGDP <=> ADP + dGTP (R01857, EC 2.7.4.6). Catalysed by nucleoside-diphosphate kinase: D0B88_15405.
5. New starting compound: CDP => dCDP. dCDP + Thioredoxin disulfide + H2O <=> Thioredoxin + CDP (R02024, EC 1.17.4.1). Catalysed by ribonucleoside-diphosphate reductase alpha chain: D0B88_14545; ribonucleoside-diphosphate reductase beta chain: D0B88_14550.
6. dCDP <=> dCTP. ATP + dCDP <=> ADP + dCTP (R02326, EC 2.7.4.6). Catalysed by nucleoside-diphosphate kinase: D0B88_15405.
7. New starting compound: UDP => dUDP. dUDP + Thioredoxin disulfide + H2O <=> Thioredoxin + UDP (R02018, EC 1.17.4.1). Catalysed by ribonucleoside-diphosphate reductase alpha chain: D0B88_14545; ribonucleoside-diphosphate reductase beta chain: D0B88_14550.
8. dUDP <=> dUTP. ATP + dUDP <=> ADP + dUTP (R02331, EC 2.7.4.6). Catalysed by nucleoside-diphosphate kinase: D0B88_15405.

De novo pyrimidine biosynthesis, glutamine (+ PRPP) => UMP (module M00051, partly present)
1. L-Glutamine => Carbamoyl phosphate. 2 ATP + L-Glutamine + HCO3- + H2O <=> 2 ADP + Orthophosphate + L-Glutamate + Carbamoyl phosphate (R00575, EC 6.3.5.5). Catalysed by carbamoyl-phosphate synthase large subunit: D0B88_17175; carbamoyl-phosphate synthase small subunit: D0B88_17180.
2. Carbamoyl phosphate => N-Carbamoyl-L-aspartate. Carbamoyl phosphate + L-Aspartate <=> Orthophosphate + N-Carbamoyl-L-aspartate (R01397, EC 2.1.3.2). Catalysed by aspartate carbamoyltransferase catalytic subunit: D0B88_14395.
3. N-Carbamoyl-L-aspartate <=> (S)-Dihydroorotate. (S)-Dihydroorotate + H2O <=> N-Carbamoyl-L-aspartate (R01993, EC 3.5.2.3). Catalysed by dihydroorotase: D0B88_16840.
4. (S)-Dihydroorotate <=> Orotate. (S)-Dihydroorotate + Quinone <=> Orotate + Hydroquinone (R01868, EC 1.3.5.2). Catalysed by dihydroorotate dehydrogenase: D0B88_14935.
5. Orotate + 5-Phospho-alpha-D-ribose 1-diphosphate <=> Orotidine 5'-phosphate. Orotidine 5'-phosphate + Diphosphate <=> Orotate + 5-Phospho-alpha-D-ribose 1-diphosphate (R01870, EC 2.4.2.10). Catalysed by orotate phosphoribosyltransferase: D0B88_03345.
6. Orotidine 5'-phosphate => UMP. Orotidine 5'-phosphate <=> UMP + CO2 (R00965, EC 4.1.1.23). Catalysed by orotidine-5'-phosphate decarboxylase: D0B88_12695.

Pyrimidine deoxyribonucleotide biosynthesis, UDP => dTTP (module M00938, partly present)
1. UDP => dUDP. Reaction R02018 (D0B88_14545, D0B88_14550), as in step 7 of module M00053.
2. dUDP <=> dUTP. Reaction R02331 (D0B88_15405), as in step 8 of module M00053.
3. dUTP => dUMP. Reaction R02100. No gene is listed for this step.
4. dUMP => dTMP. dUMP + 5,10-Methylenetetrahydrofolate <=> Dihydrofolate + dTMP (R02101, EC 2.1.1.45). Catalysed by thymidylate synthase: D0B88_02090.
5. dTMP => dTDP. ATP + dTMP <=> ADP + dTDP (R02094, EC 2.7.4.9). Catalysed by dTMP kinase: D0B88_13930.
6. dTDP <=> dTTP. ATP + dTDP <=> ADP + dTTP (R02093, EC 2.7.4.6). Catalysed by nucleoside-diphosphate kinase: D0B88_15405.

Further reactions
  Uracil => (Z)-3-Ureidoacrylate peracid. Uracil + Reduced FMN + Oxygen <=> (Z)-3-Ureidoacrylate peracid + FMN (R09936, EC 1.14.99.46). Catalysed by flavin reductase: D0B88_13760.
  UMP => Uridine. UMP + H2O <=> Uridine + Orthophosphate (R00963, EC 3.1.3.5). Catalysed by 5'-nucleotidase: D0B88_13705.
  UMP => Uracil. UMP + H2O <=> Uracil + D-Ribose 5-phosphate (R12955, EC 3.2.2.10). Catalysed by pyrimidine/purine-5'-nucleotide nucleosidase: D0B88_09985.
  Uridine <=> Uracil. Uridine + Orthophosphate <=> Uracil + alpha-D-Ribose 1-phosphate (R01876, EC 2.4.2.2). Catalysed by purine/pyrimidine-nucleoside phosphorylase: D0B88_13805.
  dUMP => dUDP. ATP + dUMP <=> ADP + dUDP (R02098, EC 2.7.4.9). Catalysed by dTMP kinase: D0B88_13930.
  dUMP => Deoxyuridine. dUMP + H2O <=> Deoxyuridine + Orthophosphate (R02102, EC 3.1.3.5). Catalysed by 5'-nucleotidase: D0B88_13705.
  dTMP => Thymidine. dTMP + H2O <=> Thymidine + Orthophosphate (R01569, EC 3.1.3.5). Catalysed by 5'-nucleotidase: D0B88_13705.
  dTMP => Thymine. dTMP + H2O <=> Thymine + 2-Deoxy-D-ribose 1-phosphate (R12956, EC 3.2.2.10). Catalysed by pyrimidine/purine-5'-nucleotide nucleosidase: D0B88_09985.
  Thymidine <=> Thymine + 2-Deoxy-D-ribose 1-phosphate. Thymidine + Orthophosphate <=> Thymine + 2-Deoxy-D-ribose 1-phosphate (R01570, EC 2.4.2.2). Catalysed by purine/pyrimidine-nucleoside phosphorylase: D0B88_13805.
  dTTP => dTMP. dTTP + H2O <=> dTMP + Diphosphate (R11323, EC 3.6.1.9, 3.6.1.-). Catalysed by nucleoside triphosphate diphosphatase: D0B88_16770; nucleoside triphosphate pyrophosphatase: D0B88_08520.
  UTP => UMP. UTP + H2O <=> UMP + Diphosphate (R00662, EC 3.6.1.9, 3.6.1.-). Catalysed by nucleoside triphosphate diphosphatase: D0B88_16770; nucleoside triphosphate pyrophosphatase: D0B88_08520; UTP pyrophosphatase: D0B88_17325.
  CTP => CMP. CTP + H2O <=> CMP + Diphosphate (R00515, EC 3.6.1.9, 3.6.1.-). Catalysed by nucleoside triphosphate diphosphatase: D0B88_16770; nucleoside triphosphate pyrophosphatase: D0B88_08520.
  CMP => Cytosine. CMP + H2O <=> Cytosine + D-Ribose 5-phosphate (R00510, EC 3.2.2.10). Catalysed by pyrimidine/purine-5'-nucleotide nucleosidase: D0B88_09985.
  Cytosine <=> Cytidine. Cytidine + Orthophosphate <=> Cytosine + alpha-D-Ribose 1-phosphate (R02296, EC 2.4.2.2). Catalysed by purine/pyrimidine-nucleoside phosphorylase: D0B88_13805.
  CMP => Cytidine. CMP + H2O <=> Cytidine + Orthophosphate (R00511, EC 3.1.3.5). Catalysed by 5'-nucleotidase: D0B88_13705.
  CMP <=> CDP. ATP + CMP <=> ADP + CDP (R00512, EC 2.7.4.25). Catalysed by CMP/dCMP kinase: D0B88_12700.
  dCMP => Deoxycytidine. dCMP + H2O <=> Deoxycytidine + Orthophosphate (R01664, EC 3.1.3.5). Catalysed by 5'-nucleotidase: D0B88_13705.
  dCMP <=> dCDP. ATP + dCMP <=> ADP + dCDP (R01665, EC 2.7.4.25). Catalysed by CMP/dCMP kinase: D0B88_12700.
  2'-Deoxy-5-hydroxymethylcytidine-5'-diphosphate => 2'-Deoxy-5-hydroxymethylcytidine-5'-triphosphate. 2'-Deoxy-5-hydroxymethylcytidine-5'-diphosphate + ATP <=> 2'-Deoxy-5-hydroxymethylcytidine-5'-triphosphate + ADP (R00139, EC 2.7.4.6). Catalysed by nucleoside-diphosphate kinase: D0B88_15405.
  dCTP => dUTP. dCTP + H2O <=> dUTP + Ammonia (R02325, EC 3.5.4.13). Catalysed by dCTP deaminase: D0B88_15625.

Modules complete in this genome
  Pyrimidine ribonucleotide biosynthesis, UMP => UDP/UTP,CDP/CTP (M00052)
  Deoxyribonucleotide biosynthesis, ADP/GDP/CDP/UDP => dATP/dGTP/dCTP/dUTP (M00053)
